Ubiquinone and other terpenoid-quinone biosynthesis in Psychrobacter sp.
Subsystem of Psychrobacter_sp__S23_bc19__testmultiplegenomes_RAST_fbamodel_SEED_model (TheMEMOLab/SalmonMicrobialGenomeAtlas_SMGA), a genome-scale metabolic model of Psychrobacter sp.. It holds 15 reactions and 11 genes.
The model file names no subsystems; reactions are grouped by the subsystem or pathway that their identifiers have in BiGG, VMH, KEGG or MetaCyc, so a group may be only a fragment of its pathway.

1. L-Tyrosine:2-oxoglutarate aminotransferase, EC 2.6.1.1, 2.6.1.5, 2.6.1.57
   2-Oxoglutarate + L-Tyrosine <-> L-Glutamate + p-hydroxyphenylpyruvate  (cytosol_0)
   Genes: Psychrobacter_sp._S23_bc19__testmultiplegenomes.RAST.CDS.1154 or Psychrobacter_sp._S23_bc19__testmultiplegenomes.RAST.CDS.1154 or (Psychrobacter_sp._S23_bc19__testmultiplegenomes.RAST.CDS.995 or Psychrobacter_sp._S23_bc19__testmultiplegenomes.RAST.CDS.721) or (Psychrobacter_sp._S23_bc19__testmultiplegenomes.RAST.CDS.1117 and Psychrobacter_sp._S23_bc19__testmultiplegenomes.RAST.CDS.113)

2. 4 Hydroxyphenylpyruvate oxygen oxidoreductase hydroxylating decarboxylating, EC 1.13.11.27
   O2 + p-hydroxyphenylpyruvate -> CO2 + Homogentisate  (cytosol_0)
   Genes: Psychrobacter_sp._S23_bc19__testmultiplegenomes.RAST.CDS.1156

3. chorismate pyruvate-lyase (4-hydroxybenzoate-forming), EC 4.1.3.40
   Chorismate -> Pyruvate + 4-Hydroxybenzoate  (cytosol_0)
   Genes: Psychrobacter_sp._S23_bc19__testmultiplegenomes.RAST.CDS.2448

4. solanesyl-diphosphate:4-hydroxybenzoate nonaprenyltransferase, EC 2.5.1.39
   4-Hydroxybenzoate + Solanesyl diphosphate -> PPi + H+ + Nonaprenyl-4-hydroxybenzoate  (cytosol_0)
   Genes: Psychrobacter_sp._S23_bc19__testmultiplegenomes.RAST.CDS.365

5. all trans octaprenyl diphosphate 4 hydroxybenzoate 3 octaprenyltransferase, EC 2.5.1.-, 2.5.1.39
   4-Hydroxybenzoate + Farnesylfarnesylgeraniol -> PPi + H+ + 3-Octaprenyl-4-hydroxybenzoate  (cytosol_0)
   Genes: Psychrobacter_sp._S23_bc19__testmultiplegenomes.RAST.CDS.365

6. 3 octaprenyl 4 hydroxybenzoate carboxy lyase, EC 4.1.1.-
   3-Octaprenyl-4-hydroxybenzoate + H+ -> 2-Octaprenylphenol + CO2  (cytosol_0)
   Genes: unknown gene

7. rxn03394, EC 1.14.13.-
   NADPH + O2 + H+ + 2-Octaprenylphenol -> H2O + NADP + 2-Octaprenyl-6-hydroxyphenol  (cytosol_0)
   Genes: Psychrobacter_sp._S23_bc19__testmultiplegenomes.RAST.CDS.2111

8. S adenosyl L methionine 3 all trans octaprenylbenzene 1 2 diol 2 O methyltransferase, EC 2.1.1.222
   S-Adenosyl-L-methionine + 2-Octaprenyl-6-hydroxyphenol <-> S-Adenosyl-homocysteine + H+ + 2-Octaprenyl-6-methoxyphenol  (cytosol_0)
   Genes: Psychrobacter_sp._S23_bc19__testmultiplegenomes.RAST.CDS.2686 or Psychrobacter_sp._S23_bc19__testmultiplegenomes.RAST.CDS.2686

9. 3-demethylubiquinone-9 3-o-methyltransferase, EC 2.1.1.64
   S-Adenosyl-L-methionine + 2-Octaprenyl-3-methyl-5-hydroxy-6-methoxy-1,4-benzoquinone <-> S-Adenosyl-homocysteine + H+ + Ubiquinone-8  (cytosol_0)
   Genes: Psychrobacter_sp._S23_bc19__testmultiplegenomes.RAST.CDS.2686 or Psychrobacter_sp._S23_bc19__testmultiplegenomes.RAST.CDS.2686

10. rxn03396, EC 1.14.13.-
   NADPH + O2 + 2-Octaprenyl-6-methoxyphenol -> H2O + NADP + H+ + 2-Octaprenyl-6-methoxy-1,4-benzoquinone  (cytosol_0)
   Genes: Psychrobacter_sp._S23_bc19__testmultiplegenomes.RAST.CDS.2112

11. rxn03397_c0, EC 2.1.1.201
   S-Adenosyl-L-methionine + 2-Octaprenyl-6-methoxy-1,4-benzoquinone -> H+ + 2-Octaprenyl-3-methyl-6-methoxy-1,4-benzoquinone + S-Adenosyl-homocysteine  (cytosol_0)
   Genes: unknown gene

12. 2 Octaprenyl 3 methyl 6 methoxy 1 4 benzoquinone NADPH2 oxygen oxidoreductase, EC 1.14.13.-
   H+ + NADPH + 2-Octaprenyl-3-methyl-6-methoxy-1,4-benzoquinone + O2 -> 2-Octaprenyl-3-methyl-5-hydroxy-6-methoxy-1,4-benzoquinone + NADP + H2O  (cytosol_0)
   Genes: unknown gene

13. 1R 6R 6 hydroxy 2 succinylcyclohexa 2 4 diene 1 carboxylate hydrolyase 2 succinylbenzoate forming, EC 4.2.1.113
   SHCHC -> H2O + Succinylbenzoate  (cytosol_0)
   Genes: unknown gene

14. O-Succinylbenzoate:CoA ligase (AMP-forming), EC 6.2.1.26
   Succinylbenzoate + CoA + ATP -> AMP + H+ + PPi + Succinylbenzoyl-CoA  (cytosol_0)
   Genes: unknown gene

15. Chorismate hydroxymutase, EC 5.4.4.2, 5.4.99.6
   Chorismate -> Isochorismate  (cytosol_0)
   Genes: unknown gene